Biotin metabolism in an organism or community that the file does not name
Subsystem of Aliivibrio_sp_A10_bc56_testmultiplegenomes (TheMEMOLab/SalmonMicrobialGenomeAtlas_SMGA), a genome-scale metabolic model of an organism or community that the file does not name. It holds 7 reactions and 6 genes.
The model file names no subsystems; reactions are grouped by the subsystem or pathway that their identifiers have in BiGG, VMH, KEGG or MetaCyc, so a group may be only a fragment of its pathway.

reaction | equation | compartment | EC | gene rule | PMID
R_rxn02297: 6 Carboxyhexanoyl CoA L alanine C carboxyhexanoyltransferase decarboxylating | H+ + L-Alanine + Pimeloyl-CoA → CO2 + Coenzyme A + 8-Amino-7-oxononanoate | cytosol | 2.3.1.47 | Aliivibrio_sp._A10_bc56__testmultiplegenomes.RAST.CDS.3645 | -
R_rxn02312: S Adenosyl L methionine 8 amino 7 oxononanoate aminotransferase | S-Adenosyl-L-methionine + 8-Amino-7-oxononanoate ⇌ S-Adenosyl-4-methylthio-2-oxobutanoate + 7,8-Diaminononanoate | cytosol | 2.6.1.62 | Aliivibrio_sp._A10_bc56__testmultiplegenomes.RAST.CDS.3647 | -
R_rxn02277: 7 8 Diaminononanoate carbon dioxide cyclo ligase | ATP + CO2 + 7,8-Diaminononanoate → 3 H+ + ADP + Phosphate + Dethiobiotin | cytosol | 6.3.3.3 | Aliivibrio_sp._A10_bc56__testmultiplegenomes.RAST.CDS.3643 | -
R_rxn08179: Biotin sulfoxide reductase | H+ + Nicotinamide adenine dinucleotide phosphate - reduced + D-biotin d-sulfoxide → H2O + Nicotinamide adenine dinucleotide phosphate + Biotin | cytosol | - | Aliivibrio_sp._A10_bc56__testmultiplegenomes.RAST.CDS.3875 or Aliivibrio_sp._A10_bc56__testmultiplegenomes.RAST.CDS.3875 | -
R_rxn00792: biotin CoA ligase AMP forming | ATP + Biotin → Diphosphate + Biotinyl 5 AMP | cytosol | 6.2.1.11, 6.3.4.10, 6.3.4.11 | Aliivibrio_sp._A10_bc56__testmultiplegenomes.RAST.CDS.925 | -
R_rxn06864: Biotinyl 5 AMP apo carboxylase ligase AMP forming | Biotinyl 5 AMP + Apocarboxylase (Lys residue) ⇌ H+ + AMP + Holocarboxylase (biotin covalent bound to Lys residue of apoC) | cytosol | 6.3.4.10, 6.3.4.11, 6.3.4.15 | Aliivibrio_sp._A10_bc56__testmultiplegenomes.RAST.CDS.925 | -
R_rxn16573: pimelyl acyl carrier protein methyl ester hydrolase | H2O + O-[S-(6-methoxycarbonylhexanoyl)pantetheine-4'-phosphoryl]-L-serine(1-) residue ⇌ Methanol + 7-Hydroxy-7-oxoheptanoyl-[acyl-carrier protein] | cytosol | 3.1.1.85 | Aliivibrio_sp._A10_bc56__testmultiplegenomes.RAST.CDS.1179 | -

Genes: Aliivibrio_sp._A10_bc56__testmultiplegenomes.RAST.CDS.925, Aliivibrio_sp._A10_bc56__testmultiplegenomes.RAST.CDS.3643, Aliivibrio_sp._A10_bc56__testmultiplegenomes.RAST.CDS.3645, Aliivibrio_sp._A10_bc56__testmultiplegenomes.RAST.CDS.3647, Aliivibrio_sp._A10_bc56__testmultiplegenomes.RAST.CDS.3875, Aliivibrio_sp._A10_bc56__testmultiplegenomes.RAST.CDS.1179